blankName (saracardoso/Metabolic_Models): Leukotriene metabolism (part 1 of 2)
Organism: Homo sapiens
169 reactions and 205 genes.

1. MAR01084, EC 2.3.2.2
   H+ + leukotriene C4 => 5-L-gamma-glutamyl + LTD4  (extracellular)
   Genes: GGT5 or GGT1 or GGTLC2 or GGT7 or GGT2P or GGTLC1 or GGT6
   Evidence: PMID 6122208
   MetaNetX MNXR113275 Closed in the default model.

2. MAR01085, EC 3.4.13.19
   H2O + LTD4 => glycine + leukotriene E4  (extracellular)
   Genes: DPEP1 or DPEP3 or DPEP2
   Evidence: PMID 3563417, 6293969
   KEGG R05055; MetaNetX MNXR109294 Closed in the default model.

3. MAR01088, EC 2.3.1.-
   CoA + H+ + N-acetyl-LTE4 <=> acetyl-CoA + leukotriene E4  (cytosol)
   Genes: ZDHHC6 or HHAT or LPCAT2 or NAT14 or SH3GLB1 or ZDHHC8 or PNPLA3 or NAA10 or PORCN or ZDHHC15 or PLA2G15 or ZDHHC2 or YKT6 or NAT9 or NAA40 or LPCAT3 or NAA50 or NAA60 or LPGAT1 or MBOAT7 or PLAAT2 or NAT10 or ZDHHC4 or ESCO1 or MBOAT2 or NAT8 or LIPT1 or LPCAT1 or ZDHHC7 or ZDHHC5 or ZDHHC1 or ZDHHC12 or ZDHHC3 or ZDHHC19 or NAT16 or ZDHHC16 or ESCO2 or MBOAT1 or LCLAT1 or NAA20 or ZDHHC24 or ZDHHC14 or ZDHHC21 or LPCAT4 or ZDHHC13 or ZDHHC22 or MBOAT4 or ZDHHC20 or DGAT2L6 or ZDHHC23 or SATL1 or ZDHHC17 or ZDHHC9 or ZDHHC11 or GLYATL3 or ZDHHC18 or ZDHHC11B or NAA80
   Evidence: PMID 9870464, 9755286, 10833489, 9526099
   MetaNetX MNXR103657

4. MAR01087
   H+ + leukotriene E4 => 11-trans-LTE4  (cytosol)

5. MAR01091, EC 2.3.1.-
   CoA + H+ + N-acetyl-LTE4 <=> acetyl-CoA + leukotriene E4  (nucleus)
   Genes: ZDHHC6 or HHAT or LPCAT2 or NAT14 or SH3GLB1 or ZDHHC8 or PNPLA3 or NAA10 or PORCN or ZDHHC15 or PLA2G15 or ZDHHC2 or YKT6 or NAT9 or NAA40 or LPCAT3 or NAA50 or NAA60 or LPGAT1 or MBOAT7 or PLAAT2 or NAT10 or ZDHHC4 or ESCO1 or MBOAT2 or NAT8 or LIPT1 or LPCAT1 or ZDHHC7 or ZDHHC5 or ZDHHC1 or ZDHHC12 or ZDHHC3 or ZDHHC19 or NAT16 or ZDHHC16 or ESCO2 or MBOAT1 or LCLAT1 or NAA20 or ZDHHC24 or ZDHHC14 or ZDHHC21 or LPCAT4 or ZDHHC13 or ZDHHC22 or MBOAT4 or ZDHHC20 or DGAT2L6 or ZDHHC23 or SATL1 or ZDHHC17 or ZDHHC9 or ZDHHC11 or GLYATL3 or ZDHHC18 or ZDHHC11B or NAA80
   Evidence: PMID 9870464, 9755286, 10833489, 9526099
   MetaNetX MNXR103657

6. MAR01093, EC 1.13.11.31, 1.13.11.34
   5,6-epoxytetraene + H2O + NADP+ <=> H+ + leukotriene A4 + NADPH + O2  (cytosol)
   Genes: ALOX5 or ALOX12
   Evidence: PMID 10224163, 9870464, 11323741
   MetaNetX MNXR103781

7. MAR01080, EC 3.3.2.6, 3.4.11.6
   H2O + leukotriene A4 => leukotriene B4  (cytosol)
   Genes: LTA4H or RNPEP
   Evidence: PMID 6490615, 2995393
   Rhea 22325, 22324; KEGG R03057; MetaNetX MNXR107919

8. MAR01100, EC 1.1.1.184
   leukotriene B4 + NAD+ => 12-keto-LTB4 + H+ + NADH  (cytosol)
   Genes: DHRS4 or CBR1 or CBR3
   Evidence: PMID 9862787, 11368003, 9799565
   KEGG R03863; MetaNetX MNXR103764, MNXR108484

9. MAR01107, EC 1.14.13.30
   12-keto-LTB4 + H+ + NADPH + O2 => 12-oxo-20-hydroxy-LTB4 + H2O + NADP+  (cytosol)
   Genes: CYP4F11 or CYP4F22 or CYP4F2 or CYP4F8 or CYP4F3
   Evidence: PMID 9799565, 9862787, 11368003
   MetaNetX MNXR103772

10. MAR01109, EC 1.14.13.30
   12-oxo-20-hydroxy-LTB4 + H+ + NADPH + O2 => 12-oxo-20-dihydroxy-LTB4 + H2O + NADP+  (cytosol)
   Genes: CYP4F11 or CYP4F22 or CYP4F2 or CYP4F8 or CYP4F3
   Evidence: PMID 9799565, 9862787, 11368003
   MetaNetX MNXR103773

11. MAR01111, EC 1.14.13.30
   12-oxo-20-dihydroxy-LTB4 + H+ + NADPH + O2 => 12-oxo-20-trihydroxy-LTB4 + H2O + NADP+  (cytosol)
   Genes: CYP4F11 or CYP4F22 or CYP4F2 or CYP4F8 or CYP4F3
   Evidence: PMID 9799565, 9862787, 11368003
   MetaNetX MNXR103774

12. MAR01114
   12-oxo-20-carboxy-LTB4 + H+ + H2O <=> 12-oxo-20-trihydroxy-LTB4  (cytosol)
   Evidence: PMID 9799565, 9862787, 11368003
   MetaNetX MNXR103776

13. MAR01113
   12,20-dioxo-LTB4 + H2O <=> 12-oxo-20-dihydroxy-LTB4  (cytosol)
   Evidence: PMID 9799565, 9862787, 11368003
   MetaNetX MNXR103775

14. MAR01119, EC 2.5.1.18
   12-keto-LTB4 + GSH <=> 12-oxo-c-LTB3  (cytosol)
   Genes: MGST1 or GSTO2 or GSTP1 or MGST2 or GSTT2 or GSTZ1 or GSTT2B or GSTM1 or GSTM5 or GSTM3 or MGST3 or PTGES or GSTO1 or HPGDS or GSTM4 or GSTA4 or GSTA3 or GSTA5 or GSTK1 or GSTM2 or GSTA1 or GSTA2
   Evidence: PMID 8244977
   MetaNetX MNXR103551

15. MAR01123, EC 1.1.1.184
   10,11-dihydro-12R-hydroxy-LTC4 + NADP+ <=> 12-oxo-c-LTB3 + H+ + NADPH  (cytosol)
   Genes: DHRS4 or CBR1 or CBR3
   Evidence: PMID 8244977
   MetaNetX MNXR103552

16. MAR01228, EC 1.3.1.-
   12-keto-LTB4 + H+ + NADH => 10,11-dihydro-12-oxo-LTB4 + NAD+  (cytosol)
   Genes: PTGR1 or HSD17B12 or TECRL
   Evidence: PMID 9862787, 8244977
   MetaNetX MNXR103897

17. MAR01231, EC 1.1.1.184
   10,11-dihydro-12-oxo-LTB4 + H+ + NADPH => 10,11-dihydro-LTB4 + NADP+  (cytosol)
   Genes: DHRS4 or CBR1 or CBR3
   Evidence: PMID 9862787, 8244977
   MetaNetX MNXR103900

18. MAR01234, EC 1.14.13.30
   10,11-dihydro-LTB4 + H+ + NADPH + O2 => 20-OH-10,11-dihydro-LTB4 + H2O + NADP+  (cytosol)
   Genes: CYP4F11 or CYP4F22 or CYP4F2 or CYP4F8 or CYP4F3
   Evidence: PMID 9862787, 8244977
   MetaNetX MNXR103902 Closed in the default model.

19. MAR01236, EC 1.14.13.30
   20-OH-10,11-dihydro-LTB4 + H+ + NADPH + O2 => 10,11-dihydro-20-dihydroxy-LTB4 + H2O + NADP+  (cytosol)
   Genes: CYP4F11 or CYP4F22 or CYP4F2 or CYP4F8 or CYP4F3
   Evidence: PMID 9862787, 8244977
   MetaNetX MNXR103904 Closed in the default model.

20. MAR01238, EC 1.14.13.30
   10,11-dihydro-20-dihydroxy-LTB4 + H+ + NADPH + O2 => 10,11-dihydro-20-trihydroxy-LTB4 + H2O + NADP+  (cytosol)
   Genes: CYP4F11 or CYP4F22 or CYP4F2 or CYP4F8 or CYP4F3
   Evidence: PMID 9862787, 8244977
   MetaNetX MNXR103903 Closed in the default model.

21. MAR01241
   10,11-dihydro-20-trihydroxy-LTB4 => 20-COOH-10,11-dihydro-LTB4 + H+ + H2O  (cytosol)
   MetaNetX MNXR103905 Closed in the default model.

22. MAR01244, EC 1.1.1.184
   20-COOH-10,11-dihydro-LTB4 + NADP+ => 20-COOH-LTB4 + H+ + NADPH  (cytosol)
   Genes: DHRS4 or CBR1 or CBR3
   Evidence: PMID 9862787, 8847485
   MetaNetX MNXR103987 Closed in the default model.

23. MAR01132, EC 1.2.1.3
   20-COOH-LTB4 + 2 H+ + NADH <=> 20-oxo-LTB4 + H2O + NAD+  (cytosol)
   Genes: ALDH3A2 or ALDH2 or ALDH1B1 or ALDH9A1 or ALDH7A1
   Evidence: PMID 9799565, 9862787, 11368003
   MetaNetX MNXR103766

24. MAR01129, EC 1.1.1.1
   20-OH-LTB4 + NAD+ <=> 20-oxo-LTB4 + H+ + NADH  (cytosol)
   Genes: ADHFE1 or ADH6 or ADH1A or ADH7 or ADH1B or ADH5 or ADH4 or ADH1C
   Evidence: PMID 9862787, 11368003, 9799565
   MetaNetX MNXR103765

25. MAR01248, EC 6.2.1.3
   20-COOH-LTB4 + ATP + CoA => 20-CoA-20-oxo-LTB4 + AMP + PPi  (cytosol)
   Genes: ACSL4 or ACSBG1 or ACSL3 or ACSBG2 or SLC27A2 or ACSL1 or ACSL6 or ACSL5 or MEIKIN
   Evidence: PMID 9784915
   MetaNetX MNXR103965 Closed in the default model.

26. MAR01263, EC 6.2.1.3
   10,11-dihydro-LTB4-CoA + AMP + PPi <=> 10,11-dihydro-LTB4 + ATP + CoA  (cytosol)
   Genes: ACSL4 or ACSBG1 or ACSL3 or ACSBG2 or SLC27A2 or ACSL1 or ACSL6 or ACSL5 or MEIKIN
   Evidence: PMID 9784915
   MetaNetX MNXR103910

27. MAR01126, EC 1.14.13.30
   H+ + leukotriene B4 + NADPH + O2 => 20-OH-LTB4 + H2O + NADP+  (cytosol)
   Genes: CYP4F11 or CYP4F22 or CYP4F2 or CYP4F8 or CYP4F3
   KEGG R03866; MetaNetX MNXR108486

28. MAR01137, EC 1.14.13.30
   20-OH-LTB4 + H+ + NADPH + O2 => 20-dihydroxy-LTB4 + H2O + NADP+  (cytosol)
   Genes: CYP4F11 or CYP4F22 or CYP4F2 or CYP4F8 or CYP4F3
   Evidence: PMID 9799565, 9862787, 11368003
   KEGG R03866; MetaNetX MNXR103768

29. MAR01139, EC 1.14.13.30
   20-dihydroxy-LTB4 + H+ + NADPH + O2 => 20-trihydroxy-LTB4 + H2O + NADP+  (cytosol)
   Genes: CYP4F11 or CYP4F22 or CYP4F2 or CYP4F8 or CYP4F3
   Evidence: PMID 9799565, 9862787, 11368003
   MetaNetX MNXR103769

30. MAR01081, EC 4.4.1.20
   GSH + leukotriene A4 => leukotriene C4  (cytosol)
   Genes: LTC4S
   Evidence: PMID 8052639, 7937884
   Rhea 17619, 17617; KEGG R03059; MetaNetX MNXR101248

31. MAR04796, EC 2.3.2.2
   H2O + leukotriene C4 => glutamate + LTD4  (cytosol)
   Genes: GGT5 or GGT1 or GGTLC2 or GGT7 or GGT2P or GGT6 or GGTLC3
   Evidence: PMID 1968061
   KEGG R09875; MetaNetX MNXR100134, MNXR108487 Closed in the default model.

32. MAR01092
   H2O + leukotriene A4 => 12-epi-LTB4  (cytosol)

33. MAR01096, EC 1.13.11.31, 1.13.11.34
   H+ + leukotriene A4 + NADPH + O2 => 5,6-epoxytetraene + H2O + NADP+  (nucleus)
   Genes: ALOX5 or ALOX12
   Evidence: PMID 10224163, 9870464, 11323741
   MetaNetX MNXR103781 Closed in the default model.

34. MAR01098, EC 1.1.1.-
   13,14-dihydro-15-oxo-lipoxin A4 + NADP+ <=> 15-oxo-lipoxin A4 + H+ + NADPH  (cytosol)
   Genes: HSD17B14 or HSD3B7 or DHRS2 or HTATIP2 or RDH10 or MDH1B or RDH12 or CBR4 or CTBP1 or RDH13 or BDH2 or HSD11B1L or SDR9C7 or SDR16C5 or HSD11B2 or SDR42E2 or SDR42E1 or WWOX or AKR1C1 or ADH5 or AKR1B10 or HSD17B11 or AKR1C4 or HSD17B8 or AKR1B15 or RDH14
   Evidence: PMID 10837478
   MetaNetX MNXR103587

35. MAR01097, EC 1.1.1.141
   15-oxo-lipoxin A4 + H+ + NADH <=> lipoxin A4 + NAD+  (cytosol)
   Genes: HPGD

36. MAR01099, EC 1.1.1.141
   13,14-dihydro-15-oxo-lipoxin A4 + H+ + NADPH <=> 13,14-dihydro-lipoxin A4 + NADP+  (cytosol)
   Genes: HPGD

37. MAR01101, EC 1.1.1.184
   leukotriene B4 + NAD+ => 12-keto-LTB4 + H+ + NADH  (mitochondria)
   Genes: DHRS4 or CBR1 or CBR3
   Evidence: PMID 9862787, 11368003, 9799565
   KEGG R03863; MetaNetX MNXR103764, MNXR108484

38. MAR01120, EC 2.5.1.18
   12-keto-LTB4 + GSH <=> 12-oxo-c-LTB3  (mitochondria)
   Genes: MGST1 or GSTO2 or GSTP1 or MGST2 or GSTT2 or GSTZ1 or GSTT2B or GSTM1 or GSTM5 or GSTM3 or MGST3 or PTGES or GSTO1 or HPGDS or GSTM4 or GSTA4 or GSTA3 or GSTA5 or GSTK1 or GSTM2 or GSTA1 or GSTA2
   Evidence: PMID 8244977
   MetaNetX MNXR103551

39. MAR01124, EC 1.1.1.184
   10,11-dihydro-12R-hydroxy-LTC4 + NADP+ <=> 12-oxo-c-LTB3 + H+ + NADPH  (mitochondria)
   Genes: DHRS4 or CBR1 or CBR3
   Evidence: PMID 8244977
   MetaNetX MNXR103552

40. MAR01229, EC 1.3.1.-
   12-keto-LTB4 + H+ + NADH => 10,11-dihydro-12-oxo-LTB4 + NAD+  (mitochondria)
   Genes: PTGR1 or HSD17B12 or TECRL
   Evidence: PMID 9862787, 8244977
   MetaNetX MNXR103898 Closed in the default model.

41. MAR01232, EC 1.1.1.184
   10,11-dihydro-12-oxo-LTB4 + H+ + NADPH => 10,11-dihydro-LTB4 + NADP+  (mitochondria)
   Genes: DHRS4 or CBR1 or CBR3
   Evidence: PMID 9862787, 8244977
   MetaNetX MNXR103901 Closed in the default model.

42. MAR01102, EC 1.1.1.184
   leukotriene B4 + NADP+ => 12-keto-LTB4 + H+ + NADPH  (mitochondria)
   Genes: DHRS4 or CBR1 or CBR3
   Evidence: PMID 7929234, 1326548
   KEGG R03864; MetaNetX MNXR103916, MNXR108485 Closed in the default model.

43. MAR01103, EC 1.1.1.184
   leukotriene B4 + NAD+ => 12-keto-LTB4 + H+ + NADH  (endoplasmic reticulum)
   Genes: DHRS4 or CBR1 or CBR3
   Evidence: PMID 9862787, 11368003, 9799565
   KEGG R03863; MetaNetX MNXR103764, MNXR108484

44. MAR01108, EC 1.14.13.30
   12-keto-LTB4 + H+ + NADPH + O2 => 12-oxo-20-hydroxy-LTB4 + H2O + NADP+  (endoplasmic reticulum)
   Genes: CYP4F11 or CYP4F22 or CYP4F2 or CYP4F8 or CYP4F3
   Evidence: PMID 9799565, 9862787, 11368003
   MetaNetX MNXR103772

45. MAR01110, EC 1.14.13.30
   12-oxo-20-hydroxy-LTB4 + H+ + NADPH + O2 => 12-oxo-20-dihydroxy-LTB4 + H2O + NADP+  (endoplasmic reticulum)
   Genes: CYP4F11 or CYP4F22 or CYP4F2 or CYP4F8 or CYP4F3
   Evidence: PMID 9799565, 9862787, 11368003
   MetaNetX MNXR103773

46. MAR01112, EC 1.14.13.30
   12-oxo-20-dihydroxy-LTB4 + H+ + NADPH + O2 => 12-oxo-20-trihydroxy-LTB4 + H2O + NADP+  (endoplasmic reticulum)
   Genes: CYP4F11 or CYP4F22 or CYP4F2 or CYP4F8 or CYP4F3
   Evidence: PMID 9799565, 9862787, 11368003
   MetaNetX MNXR103774

47. MAR01115
   12-oxo-20-carboxy-LTB4 + H+ + H2O <=> 12-oxo-20-trihydroxy-LTB4  (endoplasmic reticulum)
   Evidence: PMID 9799565, 9862787, 11368003

48. MAR01121, EC 2.5.1.18
   12-keto-LTB4 + GSH <=> 12-oxo-c-LTB3  (endoplasmic reticulum)
   Genes: MGST1 or GSTO2 or GSTP1 or MGST2 or GSTT2 or GSTZ1 or GSTT2B or GSTM1 or GSTM5 or GSTM3 or MGST3 or PTGES or GSTO1 or HPGDS or GSTM4 or GSTA4 or GSTA3 or GSTA5 or GSTK1 or GSTM2 or GSTA1 or GSTA2
   Evidence: PMID 8244977
   MetaNetX MNXR103551

49. MAR01105, EC 1.1.1.184
   leukotriene B4 + NADP+ => 12-keto-LTB4 + H+ + NADPH  (peroxisome)
   Genes: DHRS4 or CBR1 or CBR3
   Evidence: PMID 7929234, 1326548
   KEGG R03864; MetaNetX MNXR103916, MNXR108485

50. MAR01122, EC 2.5.1.18
   12-keto-LTB4 + GSH <=> 12-oxo-c-LTB3  (peroxisome)
   Genes: MGST1 or GSTO2 or GSTP1 or MGST2 or GSTT2 or GSTZ1 or GSTT2B or GSTM1 or GSTM5 or GSTM3 or MGST3 or PTGES or GSTO1 or HPGDS or GSTM4 or GSTA4 or GSTA3 or GSTA5 or GSTK1 or GSTM2 or GSTA1 or GSTA2
   Evidence: PMID 8244977
   MetaNetX MNXR103551

51. MAR01125, EC 1.1.1.184
   10,11-dihydro-12R-hydroxy-LTC4 + NADP+ <=> 12-oxo-c-LTB3 + H+ + NADPH  (peroxisome)
   Genes: DHRS4 or CBR1 or CBR3
   Evidence: PMID 8244977
   MetaNetX MNXR103552

52. MAR01230, EC 1.3.1.-
   12-keto-LTB4 + H+ + NADH => 10,11-dihydro-12-oxo-LTB4 + NAD+  (peroxisome)
   Genes: PTGR1 or HSD17B12 or TECRL
   Evidence: PMID 9862787, 8244977
   MetaNetX MNXR103898

53. MAR01233, EC 1.1.1.184
   10,11-dihydro-12-oxo-LTB4 + H+ + NADPH => 10,11-dihydro-LTB4 + NADP+  (peroxisome)
   Genes: DHRS4 or CBR1 or CBR3
   Evidence: PMID 9862787, 8244977
   MetaNetX MNXR103901 Closed in the default model.

54. MAR01282, EC 1.1.1.184
   10,11-dihydro-12-epi-LTB4 + NADP+ <=> 10,11-dihydro-12-oxo-LTB4 + H+ + NADPH  (peroxisome)
   Genes: DHRS4 or CBR1 or CBR3

55. MAR01106, EC 1.1.1.184
   leukotriene B4 + NAD+ => 12-keto-LTB4 + H+ + NADH  (peroxisome)
   Genes: DHRS4 or CBR1 or CBR3
   Evidence: PMID 9862787, 11368003, 9799565
   KEGG R03863; MetaNetX MNXR103764, MNXR108484 Closed in the default model.

56. MAR01116, EC 1.1.1.184
   12-oxo-10,11-dihydro-20-COOH-LTB4 + NADP+ <=> 12-oxo-20-carboxy-LTB4 + H+ + NADPH  (cytosol)
   Genes: DHRS4 or CBR1 or CBR3
   Evidence: PMID 8244977, 9862787
   MetaNetX MNXR103986

57. MAR01117, EC 1.1.1.184
   12-oxo-10,11-dihydro-20-COOH-LTB4 + NADP+ <=> 12-oxo-20-carboxy-LTB4 + H+ + NADPH  (endoplasmic reticulum)
   Genes: DHRS4 or CBR1 or CBR3
   Evidence: PMID 8244977, 9862787
   MetaNetX MNXR103986

58. MAR01127, EC 1.14.13.30
   H+ + leukotriene B4 + NADPH + O2 => 20-OH-LTB4 + H2O + NADP+  (mitochondria)
   Genes: CYP4F11 or CYP4F22 or CYP4F2 or CYP4F8 or CYP4F3
   KEGG R03866; MetaNetX MNXR108486

59. MAR01130, EC 1.1.1.1
   20-OH-LTB4 + NAD+ <=> 20-oxo-LTB4 + H+ + NADH  (mitochondria)
   Genes: ADHFE1 or ADH6 or ADH1A or ADH7 or ADH1B or ADH5 or ADH4 or ADH1C
   Evidence: PMID 9862787, 11368003, 9799565
   MetaNetX MNXR103765

60. MAR01133, EC 1.2.1.3
   20-COOH-LTB4 + 2 H+ + NADH <=> 20-oxo-LTB4 + H2O + NAD+  (mitochondria)
   Genes: ALDH3A2 or ALDH2 or ALDH1B1 or ALDH9A1 or ALDH7A1
   Evidence: PMID 9799565, 9862787, 11368003
   MetaNetX MNXR103766

61. MAR01128, EC 1.14.13.30
   H+ + leukotriene B4 + NADPH + O2 => 20-OH-LTB4 + H2O + NADP+  (endoplasmic reticulum)
   Genes: CYP4F11 or CYP4F22 or CYP4F2 or CYP4F8 or CYP4F3
   KEGG R03866; MetaNetX MNXR108486 Closed in the default model.

62. MAR01131, EC 1.1.1.1
   20-OH-LTB4 + NAD+ => 20-oxo-LTB4 + H+ + NADH  (endoplasmic reticulum)
   Genes: ADHFE1 or ADH6 or ADH1A or ADH7 or ADH1B or ADH5 or ADH4 or ADH1C
   Evidence: PMID 9862787, 11368003, 9799565
   MetaNetX MNXR103765 Closed in the default model.

63. MAR01138, EC 1.14.13.30
   20-OH-LTB4 + H+ + NADPH + O2 => 20-dihydroxy-LTB4 + H2O + NADP+  (endoplasmic reticulum)
   Genes: CYP4F11 or CYP4F22 or CYP4F2 or CYP4F8 or CYP4F3
   Evidence: PMID 9799565, 9862787, 11368003
   KEGG R03866; MetaNetX MNXR103768 Closed in the default model.

64. MAR01136
   20-dihydroxy-LTB4 => 20-oxo-LTB4 + H2O  (endoplasmic reticulum)
   Evidence: PMID 9799565, 9862787, 11368003
   MetaNetX MNXR103771 Closed in the default model.

65. MAR01140, EC 1.14.13.30
   20-dihydroxy-LTB4 + H+ + NADPH + O2 => 20-trihydroxy-LTB4 + H2O + NADP+  (endoplasmic reticulum)
   Genes: CYP4F11 or CYP4F22 or CYP4F2 or CYP4F8 or CYP4F3
   Evidence: PMID 9799565, 9862787, 11368003
   MetaNetX MNXR103769 Closed in the default model.

66. MAR01134, EC 1.2.1.3
   20-COOH-LTB4 + 2 H+ + NADH => 20-oxo-LTB4 + H2O + NAD+  (endoplasmic reticulum)
   Genes: ALDH3A2 or ALDH2 or ALDH1B1 or ALDH9A1 or ALDH7A1
   Evidence: PMID 9799565, 9862787, 11368003
   MetaNetX MNXR103766 Closed in the default model.

67. MAR01142
   20-COOH-LTB4 + H+ + H2O => 20-trihydroxy-LTB4  (endoplasmic reticulum)
   Evidence: PMID 9799565, 9862787, 11368003
   MetaNetX MNXR103770 Closed in the default model.

68. MAR01146, EC 1.1.1.184
   5-oxo-6-trans-LTB4 + H+ + NADPH <=> 6-trans-LTB4 + NADP+  (cytosol)
   Genes: DHRS4 or CBR1 or CBR3
   Evidence: PMID 9694844
   MetaNetX MNXR103868

69. MAR01147, EC 1.1.1.184
   5-oxo-6-trans-LTB4 + H+ + NADPH <=> 6-trans-LTB4 + NADP+  (mitochondria)
   Genes: DHRS4 or CBR1 or CBR3
   Evidence: PMID 9694844
   MetaNetX MNXR103869

70. MAR01148, EC 1.1.1.184
   5-oxo-6-trans-LTB4 + H+ + NADPH <=> 6-trans-LTB4 + NADP+  (peroxisome)
   Genes: DHRS4 or CBR1 or CBR3
   Evidence: PMID 9694844
   MetaNetX MNXR103869

71. MAR01149
   5-oxo-6-trans-LTB4 + H+ + NADPH <=> 6,7-dihydro-5-oxo-LTB4 + NADP+  (cytosol)
   Genes: CYP3A43 or CYP2D6 or CYP3A5 or CYP2C18 or CYP2E1 or CYP2J2 or CYP19A1 or CYP1B1 or CYP2C9 or CYP2C8 or CYP1A1 or CYP1A2 or CYP4B1 or CYP2U1 or CYP3A4 or CYP3A7 or CYP2S1 or CYP4F11 or CYP4Z1 or CYP4F12 or CYP4X1 or CYP4F8 or CYP2B6 or CYP2F1 or CYP2A13 or CYP2A7 or CYP2A6 or CYP3A7-CYP3A51P
   MetaNetX MNXR103870

72. MAR01153, EC 1.14.14.1
   6,7-dihydro-5-oxo-LTB4 + H+ + NADPH <=> 6,7-dihydro-LTB4 + NADP+  (cytosol)
   Genes: CYP3A43 or CYP2D6 or CYP3A5 or CYP2C18 or CYP2E1 or CYP2J2 or CYP19A1 or CYP1B1 or CYP2C9 or CYP2C8 or CYP1A1 or CYP1A2 or CYP4B1 or CYP2U1 or CYP3A4 or CYP3A7 or CYP2C19 or CYP2S1 or CYP4F11 or CYP4Z1 or CYP4F12 or CYP4X1 or CYP4F8 or CYP2B6 or CYP2F1 or CYP2A13 or CYP2A7 or CYP2A6 or CYP3A7-CYP3A51P
   Evidence: PMID 9694844
   MetaNetX MNXR103871

73. MAR01157, EC 6.2.1.3
   5-oxo-12(R)-hydroxy-eicosa-(8E,10E,14Z)-trienoyl-CoA + AMP + PPi <=> 6,7-dihydro-5-oxo-LTB4 + ATP + CoA  (cytosol)
   Genes: ACSL4 or ACSBG1 or ACSL3 or ACSBG2 or SLC27A2 or ACSL1 or ACSL6 or ACSL5 or MEIKIN
   Evidence: PMID 9784915
   MetaNetX MNXR103873

74. MAR01150
   5-oxo-6-trans-LTB4 + H+ + NADPH <=> 6,7-dihydro-5-oxo-LTB4 + NADP+  (mitochondria)
   Genes: CYP3A43 or CYP2D6 or CYP3A5 or CYP2C18 or CYP2E1 or CYP2J2 or CYP19A1 or CYP1B1 or CYP2C9 or CYP2C8 or CYP1A1 or CYP1A2 or CYP4B1 or CYP2U1 or CYP3A4 or CYP3A7 or CYP2S1 or CYP4F11 or CYP4Z1 or CYP4F12 or CYP4X1 or CYP4F8 or CYP2B6 or CYP2F1 or CYP2A13 or CYP2A7 or CYP2A6 or CYP3A7-CYP3A51P
   MetaNetX MNXR103870

75. MAR01154, EC 1.14.14.1
   6,7-dihydro-5-oxo-LTB4 + H+ + NADPH <=> 6,7-dihydro-LTB4 + NADP+  (mitochondria)
   Genes: CYP3A43 or CYP2D6 or CYP3A5 or CYP2C18 or CYP2E1 or CYP2J2 or CYP19A1 or CYP1B1 or CYP2C9 or CYP2C8 or CYP1A1 or CYP1A2 or CYP4B1 or CYP2U1 or CYP3A4 or CYP3A7 or CYP2C19 or CYP2S1 or CYP4F11 or CYP4Z1 or CYP4F12 or CYP4X1 or CYP4F8 or CYP2B6 or CYP2F1 or CYP2A13 or CYP2A7 or CYP2A6 or CYP3A7-CYP3A51P
   Evidence: PMID 9694844

76. MAR01158, EC 6.2.1.3
   5-oxo-12(R)-hydroxy-eicosa-(8E,10E,14Z)-trienoyl-CoA + AMP + PPi <=> 6,7-dihydro-5-oxo-LTB4 + ATP + CoA  (mitochondria)
   Genes: ACSL4 or ACSBG1 or ACSL3 or ACSBG2 or SLC27A2 or ACSL1 or ACSL6 or ACSL5 or MEIKIN
   Evidence: PMID 9784915
   MetaNetX MNXR103874

77. MAR01151
   5-oxo-6-trans-LTB4 + H+ + NADPH <=> 6,7-dihydro-5-oxo-LTB4 + NADP+  (endoplasmic reticulum)
   Genes: CYP3A43 or CYP2D6 or CYP3A5 or CYP2C18 or CYP2E1 or CYP2J2 or CYP19A1 or CYP1B1 or CYP2C9 or CYP2C8 or CYP1A1 or CYP1A2 or CYP4B1 or CYP2U1 or CYP3A4 or CYP3A7 or CYP2S1 or CYP4F11 or CYP4Z1 or CYP4F12 or CYP4X1 or CYP4F8 or CYP2B6 or CYP2F1 or CYP2A13 or CYP2A7 or CYP2A6 or CYP3A7-CYP3A51P
   MetaNetX MNXR103870

78. MAR01155, EC 1.14.14.1
   6,7-dihydro-5-oxo-LTB4 + H+ + NADPH <=> 6,7-dihydro-LTB4 + NADP+  (endoplasmic reticulum)
   Genes: CYP3A43 or CYP2D6 or CYP3A5 or CYP2C18 or CYP2E1 or CYP2J2 or CYP19A1 or CYP1B1 or CYP2C9 or CYP2C8 or CYP1A1 or CYP1A2 or CYP4B1 or CYP2U1 or CYP3A4 or CYP3A7 or CYP2C19 or CYP2S1 or CYP4F11 or CYP4Z1 or CYP4F12 or CYP4X1 or CYP4F8 or CYP2B6 or CYP2F1 or CYP2A13 or CYP2A7 or CYP2A6 or CYP3A7-CYP3A51P
   Evidence: PMID 9694844
   MetaNetX MNXR103871

79. MAR01152
   5-oxo-6-trans-LTB4 + H+ + NADPH <=> 6,7-dihydro-5-oxo-LTB4 + NADP+  (peroxisome)
   Genes: CYP3A43 or CYP2D6 or CYP3A5 or CYP2C18 or CYP2E1 or CYP2J2 or CYP19A1 or CYP1B1 or CYP2C9 or CYP2C8 or CYP1A1 or CYP1A2 or CYP4B1 or CYP2U1 or CYP3A4 or CYP3A7 or CYP2S1 or CYP4F11 or CYP4Z1 or CYP4F12 or CYP4X1 or CYP4F8 or CYP2B6 or CYP2F1 or CYP2A13 or CYP2A7 or CYP2A6 or CYP3A7-CYP3A51P
   MetaNetX MNXR103870

80. MAR01156, EC 1.14.14.1
   6,7-dihydro-5-oxo-LTB4 + H+ + NADPH <=> 6,7-dihydro-LTB4 + NADP+  (peroxisome)
   Genes: CYP3A43 or CYP2D6 or CYP3A5 or CYP2C18 or CYP2E1 or CYP2J2 or CYP19A1 or CYP1B1 or CYP2C9 or CYP2C8 or CYP1A1 or CYP1A2 or CYP4B1 or CYP2U1 or CYP3A4 or CYP3A7 or CYP2C19 or CYP2S1 or CYP4F11 or CYP4Z1 or CYP4F12 or CYP4X1 or CYP4F8 or CYP2B6 or CYP2F1 or CYP2A13 or CYP2A7 or CYP2A6 or CYP3A7-CYP3A51P
   Evidence: PMID 9694844

81. MAR01159, EC 6.2.1.3
   5-oxo-12(R)-hydroxy-eicosa-(8E,10E,14Z)-trienoyl-CoA + AMP + PPi => 6,7-dihydro-5-oxo-LTB4 + ATP + CoA  (endoplasmic reticulum)
   Genes: ACSL4 or ACSBG1 or ACSL3 or ACSBG2 or SLC27A2 or ACSL1 or ACSL6 or ACSL5 or MEIKIN
   Evidence: PMID 9784915
   MetaNetX MNXR103874 Closed in the default model.

82. MAR01160, EC 6.2.1.3
   5-oxo-12(R)-hydroxy-eicosa-(8E,10E,14Z)-trienoyl-CoA + AMP + PPi => 6,7-dihydro-5-oxo-LTB4 + ATP + CoA  (peroxisome)
   Genes: ACSL4 or ACSBG1 or ACSL3 or ACSBG2 or SLC27A2 or ACSL1 or ACSL6 or ACSL5 or MEIKIN
   Evidence: PMID 9784915
   MetaNetX MNXR103874 Closed in the default model.